One subsystem of 459_or_mb1_mdr_rdr_dp_mb2_lib_bz_fix (JorgeAEP/JorgeEspejel_MasterThesis), a genome-scale metabolic model of an organism or community that the file does not name: 26 reactions and 35 genes.
The model file names no subsystems; reactions are grouped by the subsystem or pathway that their identifiers have in BiGG, VMH, KEGG or MetaCyc, so a group may be only a fragment of its pathway.

1. L 3 aminoisobutyrate transaminase
   L-Alanine + (S)-Methylmalonate semialdehyde <=> L-3-Amino-isobutanoate + Pyruvate  (cytosol)
   Genes: FOINLA_05379

2. 2-aceto-2-hydroxybutanoate synthase, EC 2.2.1.6
   2-Oxobutanoate + H+ + Pyruvate => (S)-2-Aceto-2-hydroxybutanoate + CO2  (cytosol)
   Genes: FOINLA_05010 or FOINLA_05125 or FOINLA_07333 or (FOINLA_05009 and FOINLA_05010)

3. Ketol-acid reductoisomerase (2-Acetolactate), EC 1.1.1.86
   (S)-2-Aceto-2-hydroxybutanoate + H+ + NADPH <=> (R)-2,3-Dihydroxy-3-methylpentanoate + NADP+  (cytosol)
   Genes: FOINLA_04942

4. Dihydroxy-acid dehydratase (2,3-dihydroxy-3-methylpentanoate), EC 4.2.1.9
   (R)-2,3-Dihydroxy-3-methylpentanoate => (S)-3-Methyl-2-oxopentanoate + H2O  (cytosol)
   Genes: FOINLA_01068 or FOINLA_02056 or FOINLA_05428 or FOINLA_05672

5. Valine dehydrogenase
   H2O + L-Isoleucine + NAD+ <=> (S)-3-Methyl-2-oxopentanoate + H+ + NADH + Ammonium  (cytosol)
   Genes: FOINLA_06581

6. Isoleucine transaminase, EC 2.6.1.42
   2-Oxoglutarate + L-Isoleucine <=> (S)-3-Methyl-2-oxopentanoate + L-Glutamate  (cytosol)
   Genes: FOINLA_03613 or FOINLA_05293

7. Leucine transaminase, EC 2.6.1.42, 2.6.1.6, 2.6.1.67
   2-Oxoglutarate + L-Leucine <=> 4-Methyl-2-oxopentanoate + L-Glutamate  (cytosol)
   Genes: FOINLA_05293

8. Leucine transaminase (irreversible), EC 2.6.1.42, 2.6.1.6, 2.6.1.67
   4-Methyl-2-oxopentanoate + L-Glutamate => 2-Oxoglutarate + L-Leucine  (cytosol)
   Genes: FOINLA_03613

9. Valine transaminase, EC 2.6.1.42, 2.6.1.6
   2-Oxoglutarate + L-Valine <=> 3-Methyl-2-oxobutanoate + L-Glutamate  (cytosol)
   Genes: FOINLA_03613

10. 2-isopropylmalate synthase, EC 2.3.3.13
   3-Methyl-2-oxobutanoate + Acetyl-CoA + H2O => 3-Carboxy-3-hydroxy-4-methylpentanoate + CoA + H+  (cytosol)
   Genes: FOINLA_03777 or FOINLA_05350

11. 2-isopropylmalate hydratase, EC 4.2.1.33
   2-Isopropylmaleate + H2O <=> 3-Carboxy-3-hydroxy-4-methylpentanoate  (cytosol)
   Genes: FOINLA_02423 or (FOINLA_02396 and FOINLA_02423)

12. Valine dehydrogenase, EC 1.4.1.23, 1.4.1.9
   H2O + NAD+ + L-Valine <=> 3-Methyl-2-oxobutanoate + H+ + NADH + Ammonium  (cytosol)
   Genes: FOINLA_06581

13. Valine-pyruvate aminotransferase, EC 2.6.1.66
   3-Methyl-2-oxobutanoate + L-Alanine <=> Pyruvate + L-Valine  (cytosol)
   Genes: FOINLA_04005 or FOINLA_04909

14. Acetolactate synthase, EC 2.2.1.6
   H+ + 2 Pyruvate => (S)-2-Acetolactate + CO2  (cytosol)
   Genes: FOINLA_04341 or FOINLA_05010 or FOINLA_05125 or FOINLA_05978 or FOINLA_07333 or (FOINLA_05009 and FOINLA_05010)

15. Ketol-acid reductoisomerase (2,3-dihydroxy-3-methylbutanoate), EC 1.1.1.383, 1.1.1.86
   (R)-2,3-Dihydroxy-3-methylbutanoate + NADP+ <=> (S)-2-Acetolactate + H+ + NADPH  (cytosol)
   Genes: FOINLA_04942

16. L leucine dehydrogenase, EC 1.4.1.9
   H2O + L-Leucine + NAD+ <=> 4-Methyl-2-oxopentanoate + H+ + NADH + Ammonium  (cytosol)
   Genes: FOINLA_06581

17. 3-hydroxyisobutyryl-CoA hydrolase, EC 3.1.2.4
   (S)-3-Hydroxyisobutyryl-CoA + H2O => 3-Hydroxy-2-methylpropanoate + CoA + H+  (cytosol)
   Genes: FOINLA_02522 or FOINLA_06895

18. Acyl CoA dehydrogenase  isobutyryl CoA, EC 1.3.99.2
   2 Isobutyryl-CoA + O2 => 2 2-Methylprop-2-enoyl-CoA + 2 H2O  (cytosol)
   Genes: FOINLA_01634 or FOINLA_01661 or FOINLA_05181

19. Dihydroxy-acid dehydratase (2,3-dihydroxy-3-methylbutanoate), EC 4.2.1.9
   (R)-2,3-Dihydroxy-3-methylbutanoate => 3-Methyl-2-oxobutanoate + H2O  (cytosol)
   Genes: FOINLA_01068 or FOINLA_02056 or FOINLA_05428 or FOINLA_05672

20. 3-isopropylmalate dehydrogenase, EC 1.1.1.85
   3-Carboxy-2-hydroxy-4-methylpentanoate + NAD+ => 3-Carboxy-4-methyl-2-oxopentanoate + H+ + NADH  (cytosol)
   Genes: FOINLA_00162 or FOINLA_02530

21. 2-Oxo-4-methyl-3-carboxypentanoate decarboxylation, EC 1.1.1.85
   3-Carboxy-4-methyl-2-oxopentanoate + H+ => 4-Methyl-2-oxopentanoate + CO2  (cytosol)
   Genes: none (spontaneous)

22. 3-isopropylmalate dehydratase, EC 4.2.1.33
   3-Carboxy-2-hydroxy-4-methylpentanoate <=> 2-Isopropylmaleate + H2O  (cytosol)
   Genes: FOINLA_02423 or (FOINLA_02396 and FOINLA_02423)

23. MB2CFO
   FAD + 2-methylbutanoyl-CoA => FADH2 + 4 H+ + Trans-2-Methylbut-2-enoyl-CoA  (cytosol)
   Genes: FOINLA_00963

24. Methylmalonate semialdehyde dehydrogenase, EC 1.2.1.27
   2-Methyl-3-oxopropanoate + CoA + NAD+ => CO2 + NADH + Propanoyl-CoA  (cytosol)
   Genes: FOINLA_00222 or FOINLA_03316

25. L-threonine deaminase, EC 4.3.1.19
   L-Threonine => 2-Oxobutanoate + Ammonium  (cytosol)
   Genes: FOINLA_00037 or FOINLA_04341 or FOINLA_04962 or FOINLA_05125 or FOINLA_05818 or FOINLA_06951

26. Isoleucine biosynthesi step i
   2-Oxobutanoate + Hydroxy ethyl Thiamin diphosphate => (S)-2-Aceto-2-hydroxybutanoate + Thiamine diphosphate  (cytosol)
   Genes: FOINLA_05010 or FOINLA_05125

Subsystem: Valine, leucine, and isoleucine metabolism